ModelinRefCondition_2pglyc_c (bgoli/cbmpy-dev): Transport, Outer Membrane Porin
Organism: an organism or community that the file does not name
44 reactions.
The model file names no subsystems; reactions are grouped by the subsystem or pathway that their identifiers have in BiGG, VMH, KEGG or MetaCyc, so a group may be only a fragment of its pathway.

- Calcium [extracellular space] ⇌ Calcium [periplasm]. calcium (Ca+2) transport via diffusion (extracellular to periplasm) (EC 3.6.3.8), no gene assigned.
- L-Glutamate [extracellular space] ⇌ L-Glutamate [periplasm]. L-glutamate transport via diffusion (extracellular to periplasm), no gene assigned.
- Glycine [extracellular space] ⇌ Glycine [periplasm]. Glycine transport via diffusion (extracellular to periplasm), no gene assigned.
- L-Glutamine [extracellular space] ⇌ L-Glutamine [periplasm]. L-glutamine transport via diffusion (extracellular to periplasm), no gene assigned.
- Fe2+ [extracellular space] ⇌ Fe2+ [periplasm]. iron (II) transport via diffusion (extracellular to periplasm), no gene assigned.
- Molybdate [extracellular space] ⇌ Molybdate [periplasm]. molybdate transport via diffusion (extracellular to periplasm), no gene assigned.
- H2O [extracellular space] ⇌ H2O [periplasm]. H2O transport via diffusion (extracellular to periplasm), no gene assigned.
- H+ [extracellular space] ⇌ H+ [periplasm]. proton transport via diffusion (extracellular to periplasm), no gene assigned.
- L-Malate [extracellular space] ⇌ L-Malate [periplasm]. Malate transport via diffusion (extracellular to periplasm), no gene assigned.
- Pyruvate [extracellular space] ⇌ Pyruvate [periplasm]. pyruvate transport via diffusion (extracellular to periplasm), no gene assigned.
- 2-Oxoglutarate [extracellular space] ⇌ 2-Oxoglutarate [periplasm]. alpha-ketoglutarate transport via diffusion (extracellular to periplasm), no gene assigned.
- H2 [extracellular space] ⇌ H2 [periplasm]. hydrogen transport, no gene assigned.
- Sucrose [extracellular space] ⇌ Sucrose [periplasm]. sucrose transport transport via diffusion (extracellular to periplasm), no gene assigned.
- D-Glucose [extracellular space] ⇌ D-Glucose [periplasm]. glucose transport via diffusion (extracellular to periplasm), no gene assigned.
- L-Leucine [extracellular space] ⇌ L-Leucine [periplasm]. L-leucine transport via diffusion (extracellular to periplasm), no gene assigned.
- Cu2+ [extracellular space] ⇌ Cu2+ [periplasm]. copper (Cu+2) transport via diffusion (extracellular to periplasm), no gene assigned.
- L-Alanine [extracellular space] ⇌ L-Alanine [periplasm]. L-alanine transport via diffusion (extracellular to periplasm), no gene assigned.
- Ammonium [extracellular space] ⇌ Ammonium [periplasm]. ammonia transport via diffusion (extracellular to periplasm), no gene assigned.
- L-Arginine [extracellular space] ⇌ L-Arginine [periplasm]. L-arginine transport via diffusion (extracellular to periplasm), no gene assigned.
- Sulfate [extracellular space] ⇌ Sulfate [periplasm]. sulfate transport via diffusion (extracellular to periplasm), no gene assigned.
- Spermidine [extracellular space] ⇌ Spermidine [periplasm]. spermidine transport via diffusion (extracellular to periplasm), no gene assigned.
- L-Proline [extracellular space] ⇌ L-Proline [periplasm]. L-proline transport via diffusion (extracellular to periplasm), no gene assigned.
- Putrescine [extracellular space] ⇌ Putrescine [periplasm]. putrescine transport via diffusion (extracellular to periplasm), no gene assigned.
- Ethanol [extracellular space] ⇌ Ethanol [periplasm]. Ethanol transport via diffusion (extracellular to periplasm), no gene assigned.
- L-Histidine [extracellular space] ⇌ L-Histidine [periplasm]. L-histidine transport via diffusion (extracellular to periplasm), no gene assigned.
- O2 [extracellular space] ⇌ O2 [periplasm]. oxygen transport via diffusion (extracellular to periplasm), no gene assigned.
- Fe3+ [extracellular space] ⇌ Fe3+ [periplasm]. iron (III) transport via diffusion (extracellular to periplasm), no gene assigned.
- Acetate [extracellular space] ⇌ Acetate [periplasm]. acetate transport via diffusion (extracellular to periplasm), no gene assigned.
- Mn2+ [extracellular space] ⇌ Mn2+ [periplasm]. Manganese (Mn+2) transport via diffusion (extracellular to periplasm), no gene assigned.
- Sodium [extracellular space] ⇌ Sodium [periplasm]. sodium transport via diffusion (extracellular to periplasm), no gene assigned.
- L-Lysine [extracellular space] ⇌ L-Lysine [periplasm]. L-lysine transport via diffusion (extracellular to periplasm), no gene assigned.
- Urea [extracellular space] ⇌ Urea [periplasm]. Urea transport via diffusion (extracellular to periplasm), no gene assigned.
- Nitrate [extracellular space] ⇌ Nitrate [periplasm]. nitrate transport via diffusion (extracellular to periplasm), no gene assigned.
- Fumarate [extracellular space] ⇌ Fumarate [periplasm]. fumarate transport via diffusion (extracellular to periplasm), no gene assigned.
- D-Fructose [extracellular space] ⇌ D-Fructose [periplasm]. D-fructose transport via diffusion (extracellular to periplasm), no gene assigned.
- Co2+ [extracellular space] ⇌ Co2+ [periplasm]. cobalt (Co+2) transport via diffusion (extracellular to periplasm), no gene assigned.
- Succinate [extracellular space] ⇌ Succinate [periplasm]. succinate transport via diffusion (extracellular to periplasm), no gene assigned.
- Cyanate [extracellular space] ⇌ Cyanate [periplasm]. Cyanate transport via diffusion (extracellular to periplasm), no gene assigned.
- Phosphate [extracellular space] ⇌ Phosphate [periplasm]. phosphate transport via diffusion (extracellular to periplasm), no gene assigned.
- Citrate [extracellular space] ⇌ Citrate [periplasm]. citrate transport via diffusion (extracellular to periplasm), no gene assigned.
- L-Serine [extracellular space] ⇌ L-Serine [periplasm]. L-serine transport via diffusion (extracellular to periplasm), no gene assigned.
- CO2 [extracellular space] ⇌ CO2 [periplasm]. CO2 transport via diffusion (extracellular to periplasm), no gene assigned.
- Zinc [extracellular space] ⇌ Zinc [periplasm]. zinc (Zn+2) transport via diffusion (extracellular to periplasm), no gene assigned.
- magnesium [extracellular space] ⇌ magnesium [periplasm]. magnesium (Mg+2) transport via diffusion (extracellular to periplasm), no gene assigned.